Cardiolipin Biosynthesis CL(12:0/16:1(9Z)/16:1(9Z)/26:0) (SMP0006639, PW007437)

Organism: Saccharomyces cerevisiae
Category: Metabolic

Description:
The biosynthesis of cardiolipin (CL) begins in the endoplasmic reticulum. Glycerone phosphate interacts with an NADPH resulting in the release of NADP and glycerol 3-phosphate. Glycerol 3-phosphate reacts with glycerol-3-phosphate O-acyltransferase resulting in the release of 1-acyl-sn-glycerol 3-phosphate (lysophosphatidic acid or LysoPA). The resulting compound reacts with an acyl-CoA via lysophosphatidate acyltransferase, resulting in the release of a phosphatidic acid (PA or 1,2-diacyl-sn-glycerol 3-phosphate). Phosphatidic acid is transported to the mitochondrial outer membrane. Once in, it gets transported into the mitochondrial inner membrane. The phosphatidic acid reacts with cytidine triphosphate through a phosphatidate cytidyltransferase resulting in the release of a CDP-diacylglycerol (CDP-DG). The resulting compound reacts with a glycerol 3-phosphate through a CDP-diacylglycerol-glycerol-3-phosphate 3-phosphatidyltransferase resulting in the release of cytidine monophosphate and phosphatidylglycerophosphate (PGP). PGP reacts with phosphatidylglycerophosphatase GEP4 resulting in the release of phosphatidylglycerol (PG). PG reacts with a CDP-DG through a cardiolipin synthase resulting in the release of CL and cytidine monophosphate. Cardiolipin remodelling begins with the removal of an acyl chain to form 1-monolysocardiolipin (1-MLCL) via the lipase Cld1p. This is followed by the enzyme Taz1p transferring an acyl chain from a phospholipid (e.g. phosphatidylcholine) to reform cardiolipin.

Proteins:
Glycerol-3-phosphate O-acyltransferase 2 (GPT2, P36148); Glycerol-3-phosphate O-acyltransferase 1 (SCT1, P32784); acyl-CoA:lyso-phospholipid acyltransferase (ALE1, Q08548); Probable 1-acyl-sn-glycerol-3-phosphate acyltransferase (SLC1, P33333); Lipase 4 (TGL4, P36165); Lysophosphatidic acid:oleoyl-CoA acyltransferase 1 (LOA1, Q06508); Lipase 5 (TGL5, Q12043); CDP-diacylglycerol--glycerol-3-phosphate 3-phosphatidyltransferase (PGS1, P25578); Phosphatidate cytidylyltransferase, mitochondrial (TAM41, P53230); Phosphatidylglycerophosphatase GEP4, mitochondrial (GEP4, P38812); Protein UPS1, mitochondrial (UPS1, Q05776); Mitochondrial distribution and morphology protein 34 (MDM34, P53083); Phosphatidate cytidylyltransferase (CDS1, P38221); Mitochondrial distribution and morphology protein 35 (MDM35, O60200); Maintenance of mitochondrial morphology protein 1 (MMM1, P41800); Mitochondrial distribution and morphology protein 10 (MDM10, P18409); Mitochondrial distribution and morphology protein 12 (MDM12, Q92328); Cardiolipin synthase (CMP-forming) (CRD1, Q07560); lipase Cldp1 (CENPK1137D_3078, N1P9W4); transacylase Taz1p (CENPK1137D_1833, N1NWI7)

Metabolites:
(2E)-Hexadecenoyl-CoA; 1-MLCL(0:0/12:0/16:1(9Z)/16:1(9Z)); 1-palmitoylglycerol 3-phosphate; 2-MLCL(12:0/16:1(9Z)/16:1(9Z)/0:0); CDP-DG(12:0/16:1(9Z)); CDP-DG(16:1(9Z)/26:0); CL(12:0/16:1(9Z)/16:1(9Z)/26:0); Coenzyme A; Cytidine monophosphate; Cytidine triphosphate; Glycerol 3-phosphate; Glycerone phosphate; Hydrogen Ion; NADP; NADPH; PA(12:0/16:1(9Z)); PG(16:0/16:0); PGP(16:0/16:0); Palmityl-CoA; Phosphate; Pyrophosphate; Water

Steps:
1. Hydrogen Ion + Glycerone phosphate + NADPH => NADP + Glycerol 3-phosphate
2. (2E)-Hexadecenoyl-CoA + Glycerol 3-phosphate => Coenzyme A + 1-palmitoylglycerol 3-phosphate; catalyst: Glycerol-3-phosphate O-acyltransferase (GPT2, SCT1)
3. Palmityl-CoA + 1-palmitoylglycerol 3-phosphate => Coenzyme A + PA(12:0/16:1(9Z)); catalyst: oleoyl-CoA: lysophosphatidate acyltransferase (LOA1, ALE1, TGL4, SLC1, TGL5)
4. Transport: PA(12:0/16:1(9Z)) [Endoplasmic Reticulum] => PA(12:0/16:1(9Z)) [Mitochondrial Outer Membrane]; transporter: ERMES COMPLEX (MMM1, MDM12, MDM10, MDM34)
5. Transport: PA(12:0/16:1(9Z)) [Mitochondrial Outer Membrane] => PA(12:0/16:1(9Z)) [Inner Membrane]; transporter: Ups1/Mdm35p heterodimer (UPS1, MDM35)
6. PA(12:0/16:1(9Z)) + Cytidine triphosphate + Hydrogen Ion => CDP-DG(12:0/16:1(9Z)) + Pyrophosphate; catalyst: Phosphatidate cytidylyltransferase (CDS1, TAM41); EC 2.7.7.41
7. CDP-DG(12:0/16:1(9Z)) + Glycerol 3-phosphate => Cytidine monophosphate + PGP(16:0/16:0) + Hydrogen Ion; catalyst: CDP-diacylglycerol--glycerol-3-phosphate 3-phosphatidyltransferase (PGS1); EC 2.7.8.5
8. Water + PGP(16:0/16:0) => PG(16:0/16:0) + Phosphate; catalyst: Phosphatidylglycerophosphatase GEP4, mitochondrial (GEP4); EC 3.1.3.27
9. PG(16:0/16:0) + CDP-DG(16:1(9Z)/26:0) => Cytidine monophosphate + CL(12:0/16:1(9Z)/16:1(9Z)/26:0) + Hydrogen Ion; catalyst: Cardiolipin synthase (CMP-forming) (CRD1); EC 2.7.8.41
10. CL(12:0/16:1(9Z)/16:1(9Z)/26:0) => CL(12:0/16:1(9Z)/16:1(9Z)/26:0) (the change is not specified)
11. CL(12:0/16:1(9Z)/16:1(9Z)/26:0) => 1-MLCL(0:0/12:0/16:1(9Z)/16:1(9Z)); catalyst: lipase Cldp1 (CENPK1137D_3078)
12. 1-MLCL(0:0/12:0/16:1(9Z)/16:1(9Z)) => 2-MLCL(12:0/16:1(9Z)/16:1(9Z)/0:0)
13. 2-MLCL(12:0/16:1(9Z)/16:1(9Z)/0:0) => 2-MLCL(12:0/16:1(9Z)/16:1(9Z)/0:0) (the change is not specified)
14. 2-MLCL(12:0/16:1(9Z)/16:1(9Z)/0:0) => CL(12:0/16:1(9Z)/16:1(9Z)/26:0); catalyst: transacylase Taz1p (CENPK1137D_1833)